Nicotinate and nicotinamide metabolism in Lacticaseibacillus rhamnosus
Subsystem of Lactobacillus rhamnosus strain Lrh32 (Tjmoutinho/Lactobacillus), a genome-scale metabolic model of Lacticaseibacillus rhamnosus. It holds 10 reactions and 9 genes.
The model file names no subsystems; reactions are grouped by the subsystem or pathway that their identifiers have in BiGG, VMH, KEGG or MetaCyc, so a group may be only a fragment of its pathway.

1. N-Ribosylnicotinamide:orthophosphate ribosyltransferase (rxn01646_c), EC 2.4.2.1
   Phosphate + N-Ribosylnicotinamide <-> H+ + Nicotinamide + Ribose 1-phosphate  (cytosol)
   Genes: 47715_._139_._peg_._2576

2. Nicotinamide amidohydrolase (rxn00938_c), EC 3.5.1.19, 3.5.1.4
   H2O + Nicotinamide -> NH3 + Niacin  (cytosol)
   Genes: 47715_._139_._peg_._1150

3. Nicotinate D-ribonucleoside:orthophosphate ribosyltransferase (rxn01647_c), EC 2.4.2.1
   Phosphate + Nicotinate D-ribonucleoside <-> H+ + Niacin + Ribose 1-phosphate  (cytosol)
   Genes: 47715_._139_._peg_._2576

4. Nicotinate D-ribonucleotide:diphosphate phosphoribosyltransferase (rxn01265_c), EC 2.4.2.11
   PPi + Nicotinate ribonucleotide <-> PRPP + Niacin  (cytosol)
   Genes: 47715_._139_._peg_._1151 or 47715_._139_._peg_._2009

5. Nicotinate-nucleotide:pyrophosphate phosphoribosyltransferase (carboxylating) (rxn02402_c), EC 2.4.2.19
   H+ + PRPP + Quinolinate -> CO2 + PPi + Nicotinate ribonucleotide  (cytosol)
   Genes: 47715_._139_._peg_._25

6. ATP:nicotinamide-nucleotide adenylyltransferase (rxn02155_c), EC 2.7.7.1, 2.7.7.18
   ATP + Nicotinate ribonucleotide <-> PPi + Deamido-NAD  (cytosol)
   Genes: 47715_._139_._peg_._2293 or 47715_._139_._peg_._2293

7. deamido-NAD+:ammonia ligase (AMP-forming) (rxn00138_c), EC 6.3.1.5, 6.3.5.1
   ATP + NH3 + Deamido-NAD -> NAD + PPi + AMP + 2 H+  (cytosol)
   Genes: 47715_._139_._peg_._2007

8. ATP:N-ribosylnicotinamide 5'-phosphotransferase (rxn01671_c), EC 2.7.1.22
   ATP + N-Ribosylnicotinamide <-> ADP + H+ + Nicotinamide ribonucleotide  (cytosol)
   Genes: 47715_._139_._peg_._2137

9. ATP:nicotinamide-nucleotide adenylyltransferase (rxn00105_c), EC 2.7.7.1, 2.7.7.18
   ATP + Nicotinamide ribonucleotide <-> NAD + PPi  (cytosol)
   Genes: 47715_._139_._peg_._2293

10. ATP:NAD+ 2'-phosphotransferase (rxn00077_c), EC 2.7.1.23
   ATP + NAD <-> NADP + ADP + H+  (cytosol)
   Genes: 47715_._139_._peg_._818